SRR9220658.asm1 (Gibbons-Lab/2021_microbiome_course_data): Nucleotides
Organism: an organism or community that the file does not name
7 reactions and 7 genes.
The model file names no subsystems; reactions are grouped by the subsystem or pathway that their identifiers have in BiGG, VMH, KEGG or MetaCyc, so a group may be only a fragment of its pathway.

1. Adenylate kinase (d form) (ADKd)
   DAMP + DATP ⇌ 2 DADP  (cytosol)
   Genes: k141_203_20

2. 3'-Phospho-5'-adenylyl sulfate 3'-phosphohydrolase (BPNT2), EC 3.1.3.7
   H2O + 3'-Phosphoadenylyl sulfate → Adenosine 5'-phosphosulfate + Phosphate  (cytosol)
   Genes: k141_191_54

3. Adenylate kinase (CPK1)
   CMP + CTP ⇌ 2 CDP  (cytosol)
   Genes: k141_203_20

4. Adenylate kinase (CYTK2_1)
   CTP + DCMP ⇌ CDP + DCDP  (cytosol)
   Genes: k141_203_20

5. Nucleoside-diphosphatase (dUDP) (NDP8), EC 3.6.1.23
   DUDP + H2O → DUMP + H+ + Phosphate  (cytosol)
   Genes: k141_113_17

6. Nucleoside-diphosphate kinase (ATP dIDP) (NDPK10), EC 2.7.4.6
   ATP + DIDP; 2'-deoxyinosine-5'-diphosphate(3-) ⇌ ADP + DITP(4-)  (cytosol)
   Genes: k141_1_70

7. Sulfate adenylyltransferase (SADT), EC 2.7.7.4
   ATP + H+ + Sulfate → Adenosine 5'-phosphosulfate + Diphosphate  (cytosol)
   Genes: k141_145_249 or (k141_145_247 and k141_145_248)

Genes: k141_203_20, k141_191_54, k141_113_17, k141_1_70, k141_145_249, k141_145_247, k141_145_248